bin10.fa_assembly.RAST.mdl (vicru93/Community-scale-metabolic-modelling-in-AD): Glyoxylate and dicarboxylate metabolism
Organism: an organism or community that the file does not name
4 reactions and 4 genes.
The model file names no subsystems; reactions are grouped by the subsystem or pathway that their identifiers have in BiGG, VMH, KEGG or MetaCyc, so a group may be only a fragment of its pathway.

1. hydrogen-peroxide:hydrogen-peroxide oxidoreductase, EC 1.11.1.21, 1.11.1.6
   2 H2O + O2 => 2 H2O2  (cytosol)
   Genes: bin10.fa_assembly.RAST.CDS.704_mRNA and bin10.fa_assembly.RAST.CDS.704
   Rhea 20312, 20310; KEGG R00009; MetaNetX MNXR96455

2. 4-hydroxy-2-oxoglutarate glyoxylate-lyase (pyruvate-forming), EC 4.1.3.16, 4.1.3.42
   4-Hydroxy-2-oxoglutarate <=> Pyruvate + Glyoxalate  (cytosol)
   Genes: bin10.fa_assembly.RAST.CDS.622
   Rhea 18172; KEGG R00470; MetaNetX MNXR97219

3. Glycolate:NADP+ oxidoreductase, EC 1.1.1.26, 1.1.1.79
   NADPH + Glyoxalate + H+ => NADP + Glycolate  (cytosol)
   Genes: bin10.fa_assembly.RAST.CDS.2268 or bin10.fa_assembly.RAST.CDS.2268
   Rhea 10995; KEGG R00465; MetaNetX MNXR100332

4. Glycolate:NAD+ oxidoreductase, EC 1.1.99.14, 1.1.1.26, 1.1.1.29
   NADH + Glyoxalate + H+ => NAD + Glycolate  (cytosol)
   Genes: bin10.fa_assembly.RAST.CDS.2268
   Rhea 18232; KEGG R00717; MetaNetX MNXR100331

Genes: bin10.fa_assembly.RAST.CDS.2268, bin10.fa_assembly.RAST.CDS.704_mRNA, bin10.fa_assembly.RAST.CDS.704, bin10.fa_assembly.RAST.CDS.622